Drug metabolism in an organism or community that the file does not name
Subsystem of Skeletal Muscle ['T3(81416)'] (ACabbia/tissueModels-distance), a genome-scale metabolic model of an organism or community that the file does not name. It holds 24 reactions and 13 genes.
The model file names no subsystems; reactions are grouped by the subsystem or pathway that their identifiers have in BiGG, VMH, KEGG or MetaCyc, so a group may be only a fragment of its pathway.

- 3'-S-hydroxy-pravastatin-CoA + 2 coenzyme A(4-) + 2 FAD + 2 H2O + 2 NAD(1-) -> 3'-S-hydroxy-pravastatin-tetranor-CoA + 2 acetyl-CoA(4-) + 2 FADH2(2-) + 2 H+ + 2 NADH(2-) + dioxygen in the mitochondrion. beta oxidation of 3''-S-hydroxy-pravastatin-CoA to tatranor-CoA derivative in hepatocytes, mitochondria, encoded by HGNC:4801 and HGNC:4803 and HGNC:92.
- 3'-S-hydroxy-pravastatin-tetranor-CoA [mitochondrion] <-> 3'-S-hydroxy-pravastatin-tetranor-CoA [cytoplasm]. 3HPVSTETCOAitm, no gene assigned.
- 3'-S-hydroxy-pravastatin-tetranor-CoA + H2O -> 3'-S-hydroxy-pravastatin-tetranor + coenzyme A(4-) + H+ in the cytoplasm. 3HPVSTEThc, no gene assigned.
- 3'-S-hydroxy-pravastatin-tetranor [cytoplasm] <-> 3'-S-hydroxy-pravastatin-tetranor [extracellular space]. exit of 3''-S-hydroxy-pravastatin-tetranor into hepatic vein, no gene assigned.
- 3'-S-hydroxy-pravastatin + ATP(4-) + coenzyme A(4-) -> 3'-S-hydroxy-pravastatin-CoA + AMP(2-) + diphosphate(3-) in the cytoplasm. 3HPVSCOAhc, no gene assigned.
- 3'-S-hydroxy-pravastatin-CoA [mitochondrion] <-> 3'-S-hydroxy-pravastatin-CoA [cytoplasm]. 3HPVSCOAitm, no gene assigned.
- 3'-S-hydroxy-pravastatin [cytoplasm] <-> 3'-S-hydroxy-pravastatin [extracellular space]. 3''-hydroxy pravastatin exit into portal blood, no gene assigned.
- atorvastatin-acid [extracellular space] + H+ [extracellular space] <-> atorvastatin-acid [cytoplasm] + H+ [cytoplasm]. uptake of atorvastatin by enterocytes by MCT1, encoded by HGNC:10922.
- deoxy-fluvastatin-dinor [cytoplasm] <-> deoxy-fluvastatin-dinor [extracellular space]. exit of deoxy-fluvastatin-dinor into hepatic vein for excretion in urine, no gene assigned.
- ATP(4-) [cytoplasm] + N-desisopropyl-fluvastatin [cytoplasm] + H2O [cytoplasm] -> ADP(3-) [cytoplasm] + N-desisopropyl-fluvastatin [extracellular space] + H+ [cytoplasm] + phosphate [cytoplasm]. efflux of N-desisopropyl-fluvastatin into bile for excretion into faeces, no gene assigned.
- deoxy-fluvastatin-dinor [cytoplasm] <-> deoxy-fluvastatin-dinor [peroxisome]. DEOXFVSitx, no gene assigned.
- N-desisopropyl-fluvastatin [cytoplasm] <-> N-desisopropyl-fluvastatin [endoplasmic reticulum]. DESFVSitr, no gene assigned.
- cerivastatin-M1-glucuronide + H2O -> cerivastatin-M1 + D-glucuronate in the endoplasmic reticulum. beta-glucuronidase of cerivastatin-M1-glucuronide to M1 form, encoded by HGNC:4696.
- cerivastatin-M1 + UDP-alpha-D-glucuronate(3-) -> cerivastatin-M1-glucuronide + H+ + UDP(3-) in the endoplasmic reticulum. glucuronidation of cerivastatin-M1, encoded by HGNC:12530 or HGNC:12535.
- cerivastatin-M23-glucuronide + H2O -> cerivastatin-M23 + D-glucuronate in the endoplasmic reticulum. beta-glucuronidase of cerivastatin-M23-glucuronide to M23 form, encoded by HGNC:4696.
- cerivastatin-M23 + UDP-alpha-D-glucuronate(3-) -> cerivastatin-M23-glucuronide + H+ + UDP(3-) in the endoplasmic reticulum. glucuronidation of cerivastatin-M23, encoded by HGNC:12530 or HGNC:12535.
- coenzyme A(4-) + fluvastatin + 3 H2O + 3 NAD(1-) -> acetyl-CoA(4-) + deoxy-fluvastatin-dinor + hydrogen peroxide + 3 H+ + 3 NADH(2-) + dioxygen in the peroxisome. formation of deoxy-fluvastatin-dinor, encoded by HGNC:119 and HGNC:3247 and HGNC:5213 and HGNC:82.
- 3 S-adenosyl-L-homocysteine + fluvastatin + 4 H+ + NADPH(4-) + dioxygen -> 3 S-adenosyl-L-methionine + N-desisopropyl-fluvastatin + hydrogen peroxide + NADP(3-) in the endoplasmic reticulum. oxidation of fluvastatin to N-desisopropyl-fluvastatin in hepatocytes, encoded by HGNC:2623.
- fluvastatin [cytoplasm] <-> fluvastatin [extracellular space]. efflux of fluvastatin from enterocytes into portal blood, no gene assigned.
- fluvastatin [extracellular space] + hydrogencarbonate [cytoplasm] <-> fluvastatin [cytoplasm] + hydrogencarbonate [extracellular space]. uptake of fluvastatin by enterocytes, encoded by HGNC:10962.
- fluvastatin [cytoplasm] <-> fluvastatin [peroxisome]. FVSitx, no gene assigned.
- fluvastatin [cytoplasm] <-> fluvastatin [endoplasmic reticulum]. FVSitr, no gene assigned.
- H2O + simvastatin-acyl-glucuronide -> D-glucuronate + H+ + simvastatin dihydroxy acid form in the endoplasmic reticulum. beta-glucuronidation of simvastatin-acyl-glucuronide to simvastatin dihydroxy acid form, encoded by HGNC:4696.
- simvastatin dihydroxy acid form + UDP-alpha-D-glucuronate(3-) -> simvastatin-acyl-glucuronide + UDP(3-) in the endoplasmic reticulum. glucuronidation of the open acid form of simvastatin, encoded by HGNC:12530 or HGNC:12535.

Genes: HGNC:4801, HGNC:4803, HGNC:92, HGNC:10922, HGNC:4696, HGNC:12530, HGNC:12535, HGNC:119, HGNC:3247, HGNC:5213, HGNC:82, HGNC:2623, HGNC:10962